Ubiquinone and other terpenoid-quinone biosynthesis in Lactiplantibacillus plantarum WCFS1
Subsystem of LPL_RA1 (Devlin-Moyer/macaw), a genome-scale metabolic model of Lactiplantibacillus plantarum WCFS1. It holds 10 reactions and 10 genes.

- 2-Oxoglutarate + L-Tyrosine <-> L-Glutamate + 3-(4-Hydroxyphenyl)pyruvate in the system. L-tyrosine:2-oxoglutarate aminotransferase (EC 2.6.1.1, 2.6.1.5, 2.6.1.9, 2.6.1.57), encoded by lp_1739 or lp_1410 or lp_2551.
- 3-Octaprenyl-4-hydroxybenzoate <-> CO2 + 2-Octaprenylphenol in the system. 3-octaprenyl-4-hydroxybenzoate carboxy-lyase (EC 4.1.1.98), encoded by lp_2945 or lp_0271.
- S-Adenosyl-L-methionine + 2-Octaprenyl-6-methoxy-1,4-benzoquinone <-> S-Adenosyl-L-homocysteine + 2-Octaprenyl-3-methyl-6-methoxy-1,4-benzoquinone in the system. R04990 (EC 2.1.1.201), encoded by lp_3431.
- S-Adenosyl-L-methionine + 2-Demethylmenaquinone <-> S-Adenosyl-L-homocysteine + Menaquinone in the system. S-adenosyl-L-methione:demethylmenaquinone methyltransferase (EC 2.1.1.163), encoded by lp_3431.
- S-Adenosyl-L-methionine + 2-Phytyl-1,4-naphthoquinone <-> S-Adenosyl-L-homocysteine + Phylloquinone in the system. rxn04674 (EC 2.1.1.163), encoded by lp_3431.
- NADH + H+ + Phylloquinone <-> NAD+ + Phylloquinol in the system. NADH:phylloquinone oxidoreductase (EC 1.6.5.2), encoded by lp_3236 or lp_3239.
- NADH + H+ + Menaquinone <-> NAD+ + Menaquinol in the system. NADH:menaquinone oxidoreductase (EC 1.6.5.2), encoded by lp_3236 or lp_3239.
- 1,4-Dihydroxy-2-naphthoate + all-trans-Octaprenyl diphosphate <-> CO2 + Diphosphate + 2-Demethylmenaquinone in the system. all-trans-polyprenyl diphosphate:1,4-dihydroxy-2-naphthoate polyprenyltransferase (EC 2.5.1.74), encoded by lp_1135.
- 1,4-Dihydroxy-2-naphthoate + Phytyl diphosphate <-> CO2 + Diphosphate + 2-Phytyl-1,4-naphthoquinone in the system. rxn04673 (EC 2.5.1.-), encoded by lp_1135.
- H2O + 6-Amino-6-deoxyfutalosine <-> Adenine + Dehypoxanthine futalosine in the system. 6-amino-6-deoxyfutalosine ribohydrolase (EC 3.2.2.30), encoded by lp_2181.